Pathway: Ubiquinone and other terpenoid-quinone biosynthesis - Wolbachia endosymbiont of Ostrinia furnacalis
KEGG pathway wex00130
Organism: Wolbachia endosymbiont of Ostrinia furnacalis (Prokaryotes > Bacteria > Alphaproteobacteria > Wolbachia)
Genes are placed on KEGG's reference pathway by orthology. The organism may not use every step.
Class: Metabolism > Metabolism of cofactors and vitamins

## Ubiquinone biosynthesis, prokaryotes, chorismate (+ polyprenyl-PP) => ubiquinol (module M00117, partly present)
1) Chorismate <=> 4-Hydroxybenzoate. Reaction R01302. No gene is listed for this step.
2) 4-Hydroxybenzoate + all-trans-Polyprenyl diphosphate => 4-Hydroxy-3-polyprenylbenzoate. all-trans-Polyprenyl diphosphate + 4-Hydroxybenzoate <=> 4-Hydroxy-3-polyprenylbenzoate + Diphosphate (R05000, EC 2.5.1.39). Catalysed by 4-hydroxybenzoate polyprenyltransferase: ubiA (M1L25_000448).
3) 4-Hydroxy-3-polyprenylbenzoate => 2-Polyprenylphenol. 2-Polyprenylphenol + CO2 <=> 4-Hydroxy-3-polyprenylbenzoate (R04985, EC 4.1.1.98). Catalysed by 4-hydroxy-3-polyprenylbenzoate decarboxylase: M1L25_001028; flavin prenyltransferase: M1L25_001081.
4) 2-Polyprenylphenol => 2-Polyprenyl-6-hydroxyphenol. Reaction R08768. No gene is listed for this step.
5) 2-Polyprenyl-6-hydroxyphenol => 2-Polyprenyl-6-methoxyphenol. 2-Polyprenyl-6-hydroxyphenol + S-Adenosyl-L-methionine <=> 2-Polyprenyl-6-methoxyphenol + S-Adenosyl-L-homocysteine (R08769, EC 2.1.1.222). Catalysed by 2-polyprenyl-6-hydroxyphenyl methylase / 3-demethylubiquinone-9 3-methyltransferase: ubiG (M1L25_000592).
6) 2-Polyprenyl-6-methoxyphenol => 2-Methoxy-6-all-trans-polyprenyl-1,4-benzoquinol. 2-Polyprenyl-6-methoxyphenol + Oxygen <=> 2-Methoxy-6-all-trans-polyprenyl-1,4-benzoquinol + H2O (R12658, EC 1.14.13.-). Catalysed by 2-octaprenyl-6-methoxyphenol hydroxylase: ubiH (M1L25_000689).
7) 2-Methoxy-6-all-trans-polyprenyl-1,4-benzoquinol => 5-Methoxy-2-methyl-3-(all-trans-polyprenyl)benzene-1,4-diol. S-Adenosyl-L-methionine + 2-Methoxy-6-all-trans-polyprenyl-1,4-benzoquinol <=> S-Adenosyl-L-homocysteine + 5-Methoxy-2-methyl-3-(all-trans-polyprenyl)benzene-1,4-diol (R09737, EC 2.1.1.201). Catalysed by demethylmenaquinone methyltransferase / 2-methoxy-6-polyprenyl-1,4-benzoquinol methylase: ubiE (M1L25_000748).
8) 5-Methoxy-2-methyl-3-(all-trans-polyprenyl)benzene-1,4-diol => 3-Demethylubiquinol. 5-Methoxy-2-methyl-3-(all-trans-polyprenyl)benzene-1,4-diol + Reduced acceptor + Oxygen <=> 3-Demethylubiquinol + Acceptor + H2O (R12067, EC 1.14.99.60). Catalysed by 3-demethoxyubiquinol 3-hydroxylase: M1L25_000208.
9) 3-Demethylubiquinol => Ubiquinol. S-Adenosyl-L-methionine + 3-Demethylubiquinol <=> S-Adenosyl-L-homocysteine + Ubiquinol (R12657, EC 2.1.1.64). Catalysed by 2-polyprenyl-6-hydroxyphenyl methylase / 3-demethylubiquinone-9 3-methyltransferase: ubiG.

## Further reactions
Demethylmenaquinol => Menaquinol. Demethylmenaquinol + S-Adenosyl-L-methionine <=> Menaquinol + S-Adenosyl-L-homocysteine (R09736, EC 2.1.1.163). Catalysed by demethylmenaquinone methyltransferase / 2-methoxy-6-polyprenyl-1,4-benzoquinol methylase: ubiE.
Links 2-Polyprenyl-3-methyl-6-methoxy-1,4-benzoquinone and 2-Polyprenyl-3-methyl-5-hydroxy-6-methoxy-1,4-benzoquinone. 2-Polyprenyl-3-methyl-6-methoxy-1,4-benzoquinone + Reduced acceptor + Oxygen <=> 2-Polyprenyl-3-methyl-5-hydroxy-6-methoxy-1,4-benzoquinone + Acceptor + H2O (R08775, EC 1.14.13.-). Catalysed by 3-demethoxyubiquinol 3-hydroxylase: M1L25_000208.
2-Polyprenyl-6-methoxyphenol + Oxygen <=> 2-Polyprenyl-6-methoxy-1,4-benzoquinone + H2O (R08773, EC 1.14.13.-). Catalysed by 2-octaprenyl-6-methoxyphenol hydroxylase: ubiH.
2-Polyprenyl-6-methoxy-1,4-benzoquinone + S-Adenosyl-L-methionine <=> 2-Polyprenyl-3-methyl-6-methoxy-1,4-benzoquinone + S-Adenosyl-L-homocysteine (R08774). Catalysed by demethylmenaquinone methyltransferase / 2-methoxy-6-polyprenyl-1,4-benzoquinol methylase: ubiE.
